Folate biosynthesis in Burkholderia mallei (strain SAVP1)
Subsystem of Path2Models BMID000000140583, a genome-scale metabolic model of Burkholderia mallei (strain SAVP1). It holds 28 reactions and 28 genes.
The model assigns no subsystems; reactions are grouped by the KEGG pathway of their KEGG reaction, so a group may be only a fragment of its pathway. Arrows are two-way because the pipeline did not curate directions.

reaction | equation | compartment | EC | gene rule | PMID
MNXR14999_i: dihydrofolate:NAD+ oxidoreductase | H(+) + NADH(2-) + folate ⇌ dihydrofolate(2-) + NAD(+) | intracellular | 1.5.1.3 | BMASAVP1_A2530 | -
MNXR14705_i: 5,6,7,8-tetrahydrofolate:NAD+ oxidoreductase | H(+) + NADH(2-) + dihydrofolate(2-) ⇌ (6S)-5,6,7,8-tetrahydrofolate + NAD(+) | intracellular | 1.5.1.3 | BMASAVP1_A2530 | -
MNXR14706_i: 5,6,7,8-tetrahydrofolate:NAD+ oxidoreductase | 2 H(+) + 2 NADH(2-) + folate ⇌ (6S)-5,6,7,8-tetrahydrofolate + 2 NAD(+) | intracellular | 1.5.1.3 | BMASAVP1_A2530 | -
MNXR1561_i: 5,6,7,8-tetrahydrofolate:NADP+ oxidoreductase | H(+) + dihydrofolate(2-) + NADPH ⇌ NADP(+) + (6S)-5,6,7,8-tetrahydrofolate | intracellular | 1.5.1.3 | BMASAVP1_A2530 or MetaCyc_GHFL_2530_MONOMER | -
MNXR2269_i: dihydrofolate:NADP+ oxidoreductase | H(+) + NADPH + folate ⇌ dihydrofolate(2-) + NADP(+) | intracellular | 1.5.1.3 | BMASAVP1_A2530 | -
MNXR32670_i: 7,8-dihydropteroate:L-glutamate ligase (ADP-forming) | H(+) + dihydrofolate(2-) + ADP + phosphate ⇌ ATP + L-glutamate + 7,8-dihydropteroate | intracellular | 6.3.2.12, 6.3.2.17 | BMASAVP1_1653 or MetaCyc_GHFL_5184_MONOMER | -
MNXR55231_i: 2-amino-4-hydroxy-6-hydroxymethyl-7,8-dihydropteridine-diphosphate:4-aminobenzoate 2-amino-4-hydroxydihydropteridine-6-methenyltransferase | 2-Amino-4-hydroxy-6-hydroxymethyl-7,8-dihydropteridine diphosphate + 4-aminobenzoate ⇌ diphosphate(3-) + 7,8-dihydropteroate | intracellular | 2.5.1.15 | BMASAVP1_A1289 or MetaCyc_GHFL_1290_MONOMER | -
MNXR1587_i: 2-amino-4-hydroxy-6-hydroxymethyl-7,8-dihydropteridine:4-aminobenzoate 2-amino-4-hydroxydihydropteridine-6-methenyltransferase | H2O + 7,8-dihydropteroate ⇌ 4-aminobenzoate + 2-amino-6-(hydroxymethyl)-7,8-dihydropteridin-4-ol | intracellular | 2.5.1.15 | BMASAVP1_A1289 | -
MNXR55638_i: ATP:2-amino-4-hydroxy-6-hydroxymethyl-7,8-dihydropteridine 6'-pyrophosphotransferase | H(+) + 2-Amino-4-hydroxy-6-hydroxymethyl-7,8-dihydropteridine diphosphate + AMP ⇌ ATP + 2-amino-6-(hydroxymethyl)-7,8-dihydropteridin-4-ol | intracellular | 2.7.6.3 | BMASAVP1_A0506 or MetaCyc_GHFL_507_MONOMER | -
MNXR1567_i: 2-amino-4-hydroxy-6-(D-erythro-1,2,3-trihydroxypropyl)-7,8-dihydropteridine glycolaldehyde-lyase | 7,8-dihydroneopterin ⇌ glycolaldehyde + 2-amino-6-(hydroxymethyl)-7,8-dihydropteridin-4-ol | intracellular | 4.1.2.25 | BMASAVP1_0487 or BMASAVP1_A3055 or MetaCyc_GHFL_4019_MONOMER or MetaCyc_GHFL_3054_MONOMER | -
MNXR467_i: 4-amino-4-deoxychorismate pyruvate-lyase | H(+) + pyruvate + 4-aminobenzoate ⇌ 4-amino-4-deoxychorismate(1-) | intracellular | 4.1.3.38 | BMASAVP1_A0503 | -
MNXR30623_i: chorismate:L-glutamine aminotransferase | chorismate(2-) + L-glutamine zwitterion ⇌ 4-amino-4-deoxychorismate(1-) + L-glutamate | intracellular | 2.6.1.85 | BMASAVP1_A0503 or MetaCyc_GHFL_518_MONOMER or MetaCyc_GHFL_2356_MONOMER | -
MNXR36005_i: Tetrahydrofolyl-[Glu](n):L-glutamate gamma-ligase (ADP-forming) | Tetrahydrofolyl-[Glu](n) + ATP + L-glutamate ⇌ Tetrahydrofolyl-[Glu](n) + ADP + phosphate | intracellular | 6.3.2.17 | BMASAVP1_1653 | -
MNXR55940_i: Tetrahydrofolate:L-glutamate gamma-ligase (ADP-forming) | ATP + (6S)-5,6,7,8-tetrahydrofolate + L-glutamate ⇌ a tetrahydrofolate-glutamate + ADP + phosphate | intracellular | 6.3.2.17 | BMASAVP1_1653 | -
MNXR61132_i: GTP 8,9-lyase (cyclic pyranopterin monophosphate-forming) | H2O + GTP ⇌ diphosphate(3-) + cyclic pyranopterin monophosphate hydrate | intracellular | 4.1.99.18 | BMASAVP1_A2492 | -
MNXR61133_i: R09395 | cyclic pyranopterin monophosphate hydrate + 2 a sulfur acceptor ⇌ Molybdopterin | intracellular | - | BMASAVP1_A1870 or BMASAVP1_A1871 | -
MNXR1717_i: R04638 | H2O + 7,8-dihydroneopterin 3'-triphosphate(4-) ⇌ H(+) + diphosphate(3-) + 7,8-dihydroneopterin 3'-phosphate(2-) | intracellular | 3.6.1.-, 3.6.1.n4 | - | -
MNXR1716_i: R04621 | phosphate + 7,8-dihydroneopterin ⇌ 7,8-dihydroneopterin 3'-phosphate(2-) + H2O | intracellular | 3.6.1.- | - | -
MNXR14707_i: 5,6,7,8-tetrahydrofolate:NADP+ oxidoreductase | 2 H(+) + 2 NADPH + folate ⇌ 2 NADP(+) + (6S)-5,6,7,8-tetrahydrofolate | intracellular | 1.5.1.3 | BMASAVP1_A2530 | -
MNXR8748_i: 7-aminomethyl-7-carbaguanine:NADP+ oxidoreductase | 3 H(+) + 7-cyano-7-deazaguanine + 2 NADPH ⇌ 7-ammoniomethyl-7-deazaguanine + 2 NADP(+) | intracellular | 1.7.1.13 | BMASAVP1_A2767 or MetaCyc_GHFL_2766_MONOMER | -
MNXR59148_i: GTP 8,9-hydrolase | H(+) + H2O + GTP ⇌ Formamidopyrimidine nucleoside triphosphate | intracellular | 3.5.4.16 | BMASAVP1_0090 or BMASAVP1_0626 or BMASAVP1_1197 | -
MNXR59764_i: formamidopyrimidine nucleoside triphosphate amidohydrolase | H2O + Formamidopyrimidine nucleoside triphosphate ⇌ 2 H(+) + formate + triaminopyrimidine triphosphate | intracellular | 3.5.4.16 | BMASAVP1_0090 or BMASAVP1_0626 or BMASAVP1_1197 | -
MNXR59765_i: 2,5-Diaminopyrimidine nucleoside triphosphate mutase | H(+) + triaminopyrimidine triphosphate ⇌ 2,5-Diamino-6-(5'-triphosphoryl-3',4'-trihydroxy-2'-oxopentyl)- amino-4-oxopyrimidine | intracellular | 3.5.4.16 | BMASAVP1_0090 or BMASAVP1_0626 or BMASAVP1_1197 | -
MNXR59688_i: 2-Amino-4-hydroxy-6-(erythro-1,2,3-trihydroxypropyl) dihydropteridine triphosphate hydrolase | H(+) + H2O + 7,8-dihydroneopterin 3'-triphosphate(4-) ⇌ 2,5-Diamino-6-(5'-triphosphoryl-3',4'-trihydroxy-2'-oxopentyl)- amino-4-oxopyrimidine | intracellular | 3.5.4.16 | BMASAVP1_0090 or BMASAVP1_0626 or BMASAVP1_1197 | -
MNXR19155_i: 7-carboxy-7-carbaguanine:ammonia ligase (ADP-forming) | H(+) + H2O + 7-cyano-7-deazaguanine + ADP + phosphate ⇌ NH4(+) + ATP + 7-carboxy-7-deazaguanine | intracellular | 6.3.4.20 | BMASAVP1_A2795 | -
MNXR603_i: 2-Amino-4-hydroxy-6-(erythro-1,2,3-trihydroxypropyl) dihydropteridine triphosphate phosphohydrolase (alkaline optimum) | 3 H2O + 7,8-dihydroneopterin 3'-triphosphate(4-) ⇌ 2 H(+) + 3 phosphate + 7,8-dihydroneopterin | intracellular | 3.1.3.1 | BMASAVP1_A3073 or BMASAVP1_A3074 | -
MNXR4511_i: 2-amino-4-hydroxy-6-(erythro-1,2,3-trihydroxypropyl) dihydropteridine triphosphate lyase | H(+) + triphosphate(4-) + 6-pyruvoyl-5,6,7,8-tetrahydropterin ⇌ H(+) + 7,8-dihydroneopterin 3'-triphosphate(4-) | intracellular | 4.2.3.12 | BMASAVP1_A2793 or MetaCyc_GHFL_2792_MONOMER | -
MNXR19140_i: 7,8-dihydroneopterin 3'-triphosphate acetaldehyde-lyase (6-carboxy-5,6,7,8-tetrahydropterin and triphosphate-forming) | H(+) + H2O + 7,8-dihydroneopterin 3'-triphosphate(4-) ⇌ 2 H(+) + 6-carboxy-5,6,7,8-tetrahydropterin + triphosphate(4-) + acetaldehyde | intracellular | 4.1.2.50 | BMASAVP1_A2793 | -

Genes: BMASAVP1_A2530, MetaCyc_GHFL_2530_MONOMER, BMASAVP1_A0503, MetaCyc_GHFL_518_MONOMER, MetaCyc_GHFL_2356_MONOMER, BMASAVP1_1653, MetaCyc_GHFL_5184_MONOMER, BMASAVP1_A1289, MetaCyc_GHFL_1290_MONOMER, BMASAVP1_A0506, MetaCyc_GHFL_507_MONOMER, BMASAVP1_0487, BMASAVP1_A3055, MetaCyc_GHFL_4019_MONOMER, MetaCyc_GHFL_3054_MONOMER, BMASAVP1_0090, BMASAVP1_0626, BMASAVP1_1197, BMASAVP1_A3073, BMASAVP1_A3074, BMASAVP1_A2793, MetaCyc_GHFL_2792_MONOMER, BMASAVP1_A2492, BMASAVP1_A1870, BMASAVP1_A1871, BMASAVP1_A2795, BMASAVP1_A2767, MetaCyc_GHFL_2766_MONOMER